Alanine and aspartate metabolism in Escherichia coli NE037
Subsystem of AGORA2 Escherichia coli NE037, a genome-scale metabolic model of Escherichia coli NE037, version 2.01. It holds 14 reactions and 19 genes.

1. Alanine Racemase, EC 5.1.1.1
   L-alanine <-> D-alanine  (cytosol)
   Genes: 1005484.3.1952.peg or 1005484.3.5298.peg

2. D-alanine--D-alanine ligase (EC 6.3.2.4)
   2 D-alanine + ATP -> ADP + D-Alanyl-D-alanine + H+ + phosphate  (cytosol)

3. D-Amino acid dehydrogenase, EC 1.4.99.1
   D-alanine + FAD + H2O -> FADH2 + Ammonium + Pyruvate  (cytosol)
   Genes: BE98_RS10500 or WP_001266908.1

4. N-Acetyl-L-Aspartate Amidohydrolase, EC 3.5.1.15
   N-acetyl-L-aspartate(2-) + H2O -> Acetate + L-aspartate  (cytosol)
   Genes: BE98_RS14870

5. Argininosuccinate Synthase, EC 6.3.4.5
   L-aspartate + ATP + L-citrulline -> AMP + N(omega)-(L-Arginino)succinate + H+ + Diphosphate  (cytosol)
   Genes: 1005484.3.4305_23.peg

6. Argininosuccinate Lyase, EC 4.3.2.1
   N(omega)-(L-Arginino)succinate <-> L-arginine + Fumarate  (cytosol)
   Genes: 1005484.3.1878_25.peg or 1005484.3.5192_26.peg

7. Asparagine Synthase (Glutamine-Hydrolysing), EC 6.3.5.4
   L-aspartate + ATP + L-glutamine + H2O -> AMP + L-asparagine + L-glutamate + H+ + Diphosphate  (cytosol)
   Genes: 1005484.3.1027_11.peg

8. L Aspartate ammonia ligase ADP forming
   L-aspartate + ATP + Ammonium <-> ADP + L-asparagine + H+ + phosphate  (cytosol)
   Genes: BE98_RS22385

9. L-Asparagine:hydroxylamine gamma-aspartyltransferase
   L-asparagine + H+ + Hydroxylamine <-> L-Aspartylhydroxamate + Ammonium  (cytosol)
   Genes: WP_000785835.1

10. L-Asparagine Amidohydrolase / Cyanoamino Acid Metabolism / Nitrogen Metabolism Ec:3.5.1.1 Ec:3.5.1.38
   L-asparagine + H2O -> L-aspartate + Ammonium  (cytosol)
   Genes: 1005484.3.2682_16.peg or 1005484.3.4082_15.peg

11. asparagine synthetase, EC 6.3.1.1
   L-aspartate + ATP + Ammonium -> AMP + L-asparagine + H+ + Diphosphate  (cytosol)
   Genes: 1005484.3.4968.peg

12. L-aspartase, EC 4.3.1.1
   L-aspartate -> Fumarate + Ammonium  (cytosol)
   Genes: BE98_RS28880 or WP_000069437.1

13. Aspartate Transaminase, EC 2.6.1.1
   2-Oxoglutarate + L-aspartate <-> L-glutamate + Oxaloacetate  (cytosol)
   Genes: 1005484.3.1369.peg

14. threo-3-hydroxy-L-aspartate ammonia-lyase
   threo-3-Hydroxy-L-aspartate <-> Ammonium + Oxaloacetate  (cytosol)
   Genes: WP_000695038.1 or BE98_RS05680